One subsystem of I48 (AGStecher/OMM12-Resource), a genome-scale metabolic model of Bacteroides caecimuris: 10 reactions and 4 genes.

reaction | equation | compartment | EC | gene rule | PMID
Butanoate:CoA ligase (AMP-forming) | ATP + CoA + Butyrate → H+ + AMP + PPi + Butyryl-CoA | cytosol | 6.2.1.2, 6.2.1.3 | QQR16101_1 or QQR16574_1 or QQR19030_1 | -
(3R)-3-Hydroxyacyl-CoA:NADP+ oxidoreductase | NADP + (R)-3-Hydroxyacyl-CoA ⇌ H+ + NADPH + 3-Oxoacyl-CoA | cytosol | 1.1.1.36 | QQR18857_1 | -
3_Hydroxybutyryl_CoA_reductase | NAD + M_3_Hydroxybutyryl_CoA ⇌ 2 H+ + NADH + Acetoacetyl-CoA | cytosol | 1.1.1.36 | QQR18857_1 | -
(R)-3-Hydroxybutanoyl-CoA:NADP+ oxidoreductase | H+ + NADPH + Acetoacetyl-CoA → NADP + (R)-3-Hydroxybutanoyl-CoA | cytosol | 1.1.1.36 | QQR18857_1 | -
(S)-3-Hydroxybutanoyl-CoA:NADP+ oxidoreductase | 2 H+ + NADPH + Acetoacetyl-CoA → NADP + 3-Hydroxybutanoyl-CoA | cytosol | 1.1.1.36 | QQR18857_1 | -
(3R)-3-Hydroxyacyl-CoA:NADP+ oxidoreductase | H+ + NADPH + 3-Oxodecanoyl-CoA ⇌ NADP + (R)-Hydroxydecanoyl-CoA | cytosol | 1.1.1.36 | QQR18857_1 | -
(R)-Hydroxyacyl-CoA:NADP oxidoreductase | H+ + NADPH + 3-Oxododecanoyl-CoA ⇌ NADP + (R)-3-Hydroxydodecanoyl-CoA | cytosol | 1.1.1.36 | QQR18857_1 | -
(3R)-3-Hydroxyacyl-CoA:NADP+ oxidoreductase | H+ + NADPH + 3-Oxotetradecanoyl-CoA ⇌ NADP + (R)-3-hydroxytetradecanoyl-coa | cytosol | 1.1.1.36 | QQR18857_1 | -
(3R)-3-Hydroxyacyl-CoA:NADP+ oxidoreductase | H+ + NADPH + 3-Oxohexanoyl-CoA ⇌ NADP + (R)-Hydroxyhexanoyl-CoA | cytosol | 1.1.1.36 | QQR18857_1 | -
(3R)-3-Hydroxyacyl-CoA:NADP+ oxidoreductase | H+ + NADPH + 3-Oxooctanoyl-CoA ⇌ NADP + (R)-Hydroxyoctanoyl-CoA | cytosol | 1.1.1.36 | QQR18857_1 | -

Genes: QQR16101_1, QQR16574_1, QQR19030_1, QQR18857_1

Subsystem: 4-oxopentanoate degradation